One subsystem of Holdemania filiformis VPI J1-31B-1, DSM 12042 (opencobra/cobratoolbox), a genome-scale metabolic model of Holdemania filiformis: 18 reactions and 5 genes.

1. Hydrolysis of L-alanyl-L-aspartate
   L-alanyl-L-aspartate + H2O <=> L-alanine + L-aspartate(1-)  (cytosol)
   Genes: 545696.5.peg.1170 or 545696.5.peg.1615 or 545696.5.peg.1909 or 545696.5.peg.3181 or 545696.5.peg.3419

2. Hydrolysis of L-alanyl-L-glutamine
   L-alanyl-L-glutamine + H2O <=> L-alanine + L-glutamine  (cytosol)
   Genes: 545696.5.peg.1170 or 545696.5.peg.1615 or 545696.5.peg.1909 or 545696.5.peg.3181 or 545696.5.peg.3419

3. Hydrolysis of L-alanyl-L-glutamate
   L-alanyl-L-glutamate + H2O <=> L-alanine + L-glutamate(1-)  (cytosol)
   Genes: 545696.5.peg.1170 or 545696.5.peg.1615 or 545696.5.peg.1909 or 545696.5.peg.3181 or 545696.5.peg.3419

4. Hydrolysis of L-alanylglycine
   L-alanylglycine + H2O <=> L-alanine + Glycine  (cytosol)
   Genes: 545696.5.peg.1170 or 545696.5.peg.1615 or 545696.5.peg.1909 or 545696.5.peg.3181 or 545696.5.peg.3419

5. Hydrolysis of L-alanyl-L-histidine
   L-alanyl-L-histidine + H2O <=> L-alanine + L-histidine  (cytosol)
   Genes: 545696.5.peg.1170 or 545696.5.peg.1615 or 545696.5.peg.1909 or 545696.5.peg.3181 or 545696.5.peg.3419

6. Hydrolysis of L-alanyl-L-leucine
   L-alanyl-L-leucine + H2O <=> L-alanine + L-leucine  (cytosol)
   Genes: 545696.5.peg.1170 or 545696.5.peg.1615 or 545696.5.peg.1909 or 545696.5.peg.3181 or 545696.5.peg.3419

7. Hydrolysis of L-alanyl-L-threonine
   L-alanyl-L-threonine + H2O <=> L-alanine + L-threonine  (cytosol)
   Genes: 545696.5.peg.1170 or 545696.5.peg.1615 or 545696.5.peg.1909 or 545696.5.peg.3181 or 545696.5.peg.3419

8. Hydrolysis of L-methionyl-L-alanine
   H2O + L-methionyl-L-alanine <=> L-alanine + L-methionine  (cytosol)
   Genes: 545696.5.peg.1170 or 545696.5.peg.1615 or 545696.5.peg.1909 or 545696.5.peg.3181 or 545696.5.peg.3419

9. Hydrolysis of Glycyl-L-methionine
   Glycyl-L-methionine + H2O <=> Glycine + L-methionine  (cytosol)
   Genes: 545696.5.peg.1170 or 545696.5.peg.1615 or 545696.5.peg.1909 or 545696.5.peg.3181 or 545696.5.peg.3419

10. Hydrolysis of Glycyl-L-asparagine
   Glycyl-L-asparagine + H2O <=> L-asparagine + Glycine  (cytosol)
   Genes: 545696.5.peg.1170 or 545696.5.peg.1615 or 545696.5.peg.1909 or 545696.5.peg.3181 or 545696.5.peg.3419

11. Hydrolysis of Glycyl-L-aspartate
   Glycyl-L-aspartate + H2O <=> L-aspartate(1-) + Glycine  (cytosol)
   Genes: 545696.5.peg.1170 or 545696.5.peg.1615 or 545696.5.peg.1909 or 545696.5.peg.3181 or 545696.5.peg.3419

12. Hydrolysis of Glycyl-L-glutamine
   Glycyl-L-glutamine + H2O <=> L-glutamine + Glycine  (cytosol)
   Genes: 545696.5.peg.1170 or 545696.5.peg.1615 or 545696.5.peg.1909 or 545696.5.peg.3181 or 545696.5.peg.3419

13. Hydrolysis of Glycyl-L-glutamate
   Glycyl-L-glutamate + H2O <=> L-glutamate(1-) + Glycine  (cytosol)
   Genes: 545696.5.peg.1170 or 545696.5.peg.1615 or 545696.5.peg.1909 or 545696.5.peg.3181 or 545696.5.peg.3419

14. Hydrolysis of Glycylleucine, EC 3.4.11.2
   Glycylleucine + H2O <=> Glycine + L-leucine  (cytosol)
   Genes: 545696.5.peg.1170 or 545696.5.peg.1615 or 545696.5.peg.1909 or 545696.5.peg.3181 or 545696.5.peg.3419

15. Hydrolysis of Glycylphenylalanine, EC 3.4.11.2, 3.4.13
   Glycylphenylalanine + H2O <=> Glycine + L-phenylalanine  (cytosol)
   Genes: 545696.5.peg.1170 or 545696.5.peg.1615 or 545696.5.peg.1909 or 545696.5.peg.3181 or 545696.5.peg.3419

16. Hydrolysis of Prolylglycine, EC 3.4.13.18
   Glycylproline + H2O <=> Glycine + L-proline  (cytosol)
   Genes: 545696.5.peg.1170 or 545696.5.peg.1615 or 545696.5.peg.1909 or 545696.5.peg.3181 or 545696.5.peg.3419

17. Hydrolysis of Glycyl-L-tyrosine
   Glycyl-L-tyrosine + H2O <=> Glycine + L-tyrosine  (cytosol)
   Genes: 545696.5.peg.1170 or 545696.5.peg.1615 or 545696.5.peg.1909 or 545696.5.peg.3181 or 545696.5.peg.3419

18. Gly-Cys aminopeptidase
   Gly-Cys + H2O => L-cysteine + Glycine  (cytosol)
   Genes: 545696.5.peg.1170 or 545696.5.peg.1615 or 545696.5.peg.1909 or 545696.5.peg.3181 or 545696.5.peg.3419

Subsystem: Peptide metabolism